One subsystem of EMBL GEMs Clostridium bolteae 90A9, a genome-scale metabolic model of Clostridium bolteae 90A9: 4 reactions and 10 genes.
The model file names no subsystems; reactions are grouped by the subsystem or pathway that their identifiers have in BiGG, VMH, KEGG or MetaCyc, so a group may be only a fragment of its pathway.

1. Glutamine synthetase, EC 6.3.1.2
   ATP + L-Glutamate + Ammonium → ADP + L-Glutamine + H+ + Phosphate  (cytosol)
   Genes: glnA [WP_002565434_1] or HMPREF1085_RS17765 [WP_002576539_1]

2. Glutamate synthase (NADPH), EC 1.4.1.13
   2-Oxoglutarate + L-Glutamine + H+ + NADPH → 2 L-Glutamate + NADP+  (cytosol)
   Genes: (HMPREF1085_RS01595 [WP_002573970_1] and HMPREF1085_RS13355 [WP_002575844_1]) or (HMPREF1085_RS07045 [WP_002574813_1] and HMPREF1085_RS13355 [WP_002575844_1]) or (HMPREF1085_RS08755 [WP_002575072_1] and gltB [WP_002575073_1])

3. Glutamate dehydrogenase  NAD, EC 1.4.1.4
   L-Glutamate + H2O + NAD+ → 2-Oxoglutarate + H+ + NADH + Ammonium  (cytosol)
   Genes: HMPREF1085_RS18735 [WP_002576697_1] or HMPREF1085_RS20475 [WP_002576986_1]

4. Glutamate dehydrogenase (NADP), EC 1.4.1.4
   L-Glutamate + H2O + NADP+ ⇌ 2-Oxoglutarate + H+ + NADPH + Ammonium  (cytosol)
   Genes: HMPREF1085_RS18735 [WP_002576697_1] or HMPREF1085_RS20475 [WP_002576986_1] or gdhA [WP_002577000_1]

Subsystem: Glutamate metabolism